Cardiolipin Biosynthesis CL(a-13:0/i-14:0/i-15:0/i-22:0) (SMP0046076, PW046982)

Organism: Homo sapiens
Category: Disease

Description
Cardiolipin (CL) is an important component of the inner mitochondrial membrane where it constitutes about 20% of the total lipid composition. It is essential for the optimal function of numerous enzymes that are involved in mitochondrial energy metabolism. (Wikipedia) Cardiolipin biosynthesis occurs mainly in the mitochondria, but there also exists an alternative synthesis route for CDP-diacylglycerol that takes place in the endoplasmic reticulum. This second route may supplement this pathway. All membrane-localized enzymes are coloured dark green in the image. First, dihydroxyacetone phosphate (or glycerone phosphate) from glycolysis is used by the cytosolic enzyme glycerol-3-phosphate dehydrogenase [NAD(+)] to synthesize sn-glycerol 3-phosphate. Second, the mitochondrial outer membrane enzyme glycerol-3-phosphate acyltransferase esterifies an acyl-group to the sn-1 position of sn-glycerol 3-phosphate to form 1-acyl-sn-glycerol 3-phosphate (lysophosphatidic acid or LPA). Third, the enzyme 1-acyl-sn-glycerol-3-phosphate acyltransferase converts LPA into phosphatidic acid (PA or 1,2-diacyl-sn-glycerol 3-phosphate) by esterifying an acyl-group to the sn-2 position of the glycerol backbone. PA is then transferred to the inner mitochondrial membrane to continue cardiolipin synthesis. Fourth, magnesium-dependent phosphatidate cytidylyltransferase catalyzes the conversion of PA into CDP-diacylglycerol. Fifth, CDP-diacylglycerol--glycerol-3-phosphate 3-phosphatidyltransferase synthesizes phosphatidylglycerophosphate (PGP). Sixth, phosphatidylglycerophosphatase and protein-tyrosine phosphatase dephosphorylates PGP to form phosphatidylglycerol (PG). Last, cardiolipin synthase catalyzes the synthesis of cardiolipin by transferring a phosphatidyl group from a second CDP-diacylglycerol to PG. It requires a divalent metal cation cofactor. Newly synthesized cardiolipins undergo remodeling, a process carried out by the enzyme tafazzin. A mutated tafazzin gene disrupts this post-synthetic remodeling and causes Barth syndrome (BTHS), an X-linked human disease (PMID: 16973164). BTHS patients seem to lack acyl specificity and consequently, many potential cardiolipin species can exist (PMID: 16226238).

Steps
1. NADH + Dihydroxyacetone phosphate + Hydrogen Ion => NAD + Glycerol 3-phosphate; catalysed by Glycerol-3-phosphate dehydrogenase [NAD(+)], cytoplasmic (GPD1)
2. Anteisotridecanoyl-CoA + Glycerol 3-phosphate => Coenzyme A + LPA(a-13:0/0:0); catalysed by Glycerol-3-phosphate acyltransferase 1, mitochondrial (GPAM)
3. LPA(a-13:0/0:0) + Isotetradecanoyl-CoA => Coenzyme A + PA(a-13:0/i-14:0); catalysed by 1-acyl-sn-glycerol-3-phosphate acyltransferase epsilon (AGPAT5)
4. Cytidine triphosphate + PA(a-13:0/i-14:0) => CDP-DG(a-13:0/i-14:0) + Pyrophosphate; catalysed by Phosphatidate cytidylyltransferase 2 (CDS2); EC 2.7.7.41
5. CDP-DG(a-13:0/i-14:0) + Glycerol 3-phosphate => Cytidine monophosphate + PGP(a-13:0/i-14:0); catalysed by CDP-diacylglycerol--glycerol-3-phosphate 3-phosphatidyltransferase, mitochondrial (PGS1); EC 2.7.8.5
6. Water + PGP(a-13:0/i-14:0) => PG(a-13:0/i-14:0) + Phosphate; catalysed by Phosphatidylglycerophosphatase and protein-tyrosine phosphatase 1 (PTPMT1)
7. CDP-DG(i-15:0/i-22:0) + PG(a-13:0/i-14:0) => CL(a-13:0/i-14:0/i-15:0/i-22:0) + Cytidine monophosphate; catalysed by Cardiolipin synthase (CRLS1)

Linked pathways
Glycolysis via Dihydroxyacetone phosphate

Proteins
Phosphatidate cytidylyltransferase 2 (CDS2, O95674); Cardiolipin synthase (CRLS1, Q9UJA2); CDP-diacylglycerol--glycerol-3-phosphate 3-phosphatidyltransferase, mitochondrial (PGS1, Q32NB8); Glycerol-3-phosphate acyltransferase 1, mitochondrial (GPAM, Q9HCL2); Glycerol-3-phosphate dehydrogenase [NAD(+)], cytoplasmic (GPD1, P21695); Phosphatidylglycerophosphatase and protein-tyrosine phosphatase 1 (PTPMT1, Q8WUK0); 1-acyl-sn-glycerol-3-phosphate acyltransferase epsilon (AGPAT5, Q9NUQ2)

Metabolites
Anteisotridecanoyl-CoA; CDP-DG(a-13:0/i-14:0); CDP-DG(i-15:0/i-22:0); CL(a-13:0/i-14:0/i-15:0/i-22:0); Coenzyme A; Cytidine monophosphate; Cytidine triphosphate; Dihydroxyacetone phosphate; Glycerol 3-phosphate; Hydrogen Ion; Isotetradecanoyl-CoA; LPA(a-13:0/0:0); NAD; NADH; PA(a-13:0/i-14:0); PG(a-13:0/i-14:0); PGP(a-13:0/i-14:0); Phosphate; Pyrophosphate; Water

References
PMID 16678169, PMID 21173190, PMID 22409430, PMID 18238778, PMID 16460752, PMID 24549054, PMID 7772607, PMID 14702039, PMID 17974005